Vitamin B6 metabolism in Chlorobium phaeobacteroides BS1
Subsystem of KBase model GCF_000020545.1, a genome-scale metabolic model of Chlorobium phaeobacteroides BS1. It holds 6 reactions and 5 genes.
The model file names no subsystems; reactions are grouped by the subsystem or pathway that their identifiers have in BiGG, VMH, KEGG or MetaCyc, so a group may be only a fragment of its pathway.

reaction | equation | compartment | EC | gene rule | PMID
rxn04070_c0: pyridoxine 5'-phosphate synthase | 1-deoxy-D-xylulose5-phosphate + 3-Amino-2-oxopropyl phosphate => 2 H2O + Phosphate + H+ + Pyridoxine phosphate | cytosol | 2.6.99.2 | CPHAMN1_RS09320 | -
rxn01331_c0: D-erythrose 4-phosphate:NAD+ oxidoreductase | H2O + NAD + D-Erythrose4-phosphate => NADH + 2 H+ + 4-Phosphoerythronate | cytosol | 1.2.1.72 | CPHAMN1_RS04285 | -
rxn03951_c0: NAD-dependent threonine 4-phosphate dehydrogenase | NAD + 4-(Phosphonooxy)-threonine <=> NADH + H+ + 2-Amino-3-oxo-4-phosphonooxybutyrate | cytosol | 1.1.1.262 | CPHAMN1_RS04055 | -
rxn03446_c0: O-Phospho-4-hydroxy-L-threonine phospho-lyase (adding water) | H2O + 4-(Phosphonooxy)-threonine => Phosphate + 4-Hydroxy-L-threonine | cytosol | 4.2.3.1 | CPHAMN1_RS01490 | -
rxn03445_c0: O-Phospho-4-hydroxy-L-threonine:2-oxoglutarate aminotransferase | 2-Oxoglutarate + 4-(Phosphonooxy)-threonine <=> L-Glutamate + 2-Oxo-3-hydroxy-4-phosphobutanoate | cytosol | 2.6.1.52 | CPHAMN1_RS07765 | -
rxn05144_c0: Pyridoxal 5-phosphate synthase | L-Glutamine + Glyceraldehyde3-phosphate + D-Ribulose5-phosphate => 3 H2O + Phosphate + Pyridoxal phosphate + L-Glutamate + H+ | cytosol | - | - | -

Genes: CPHAMN1_RS09320, CPHAMN1_RS04285, CPHAMN1_RS04055, CPHAMN1_RS01490, CPHAMN1_RS07765